Model Exported from COBRA Toolbox (emilpaulitz/PCM): terpenoid backbone biosynthesis
Organism: Arabidopsis thaliana
19 reactions and 35 genes.

1. 1-deoxy-D-xylulose-5-phosphate_isomeroreductase, EC 1.1.1.267
   NADP+ + 2-C-Methyl-D-erythritol_4-phosphate ⇌ NADPH + H+, proton + 1-Deoxy-D-xylulose_5-phosphate  (chloroplast)
   Genes: HHK36_015580 or lcl_JABCRI010000010.1_prot_KAF8399710.1_1079

2. geranylgeranyl reductase, EC 1.3.1.83
   3 NADPH + 3 H+, proton + Geranylgeranyl_diphosphate → 3 NADP+ + [PR010401] Phytyl_diphosphate  (chloroplast)
   Genes: HHK36_024702 or HHK36_024715 or lcl_JABCRI010000018.1_prot_KAF8390180.1_654 or lcl_JABCRI010000018.1_prot_KAF8390193.1_667

3. isopentenyl-diphosphate:ferredoxin oxidoreductase, EC 1.17.7.4
   2 H+, proton + 2 Reduced ferredoxin + [PR0101] 1-Hydroxy-2-methyl-2-butenyl_4-diphosphate → H2O, water + [PR0101] Isopentenyl_diphosphate + 2 Oxidized ferredoxin  (chloroplast)
   Genes: HHK36_010058

4. dimethylallyltranstransferase_d0, EC 2.5.1.1
   [PR0101] Isopentenyl_diphosphate + Dimethylallyl_diphosphate → Diphosphate, Pyrophosphate + Geranyl_diphosphate  (chloroplast)

5. 2-C-methyl-D-erythritol 4-phosphate cytidylyltransferase, EC 2.7.7.60
   Cytidine triphosphate + H+, proton + 2-C-Methyl-D-erythritol_4-phosphate ⇌ Diphosphate, Pyrophosphate + 4-Cytidine_5-diphospho-2-C-methyl-D-erythritol  (chloroplast)

6. geranylgeranyl pyrophosphate synthetase d0, EC 2.5.1.29
   [PR0101] Isopentenyl_diphosphate + [PR010301] trans_trans-Farnesyl_diphosphate ⇌ Diphosphate, Pyrophosphate + Geranylgeranyl_diphosphate  (chloroplast)

7. geranylgeranyl-diphosphate:isopentenyl-diphosphate transtransferase, EC 2.5.1.81
   3 H+, proton + [PR0101] Isopentenyl_diphosphate + Geranylgeranyl_diphosphate → Diphosphate, Pyrophosphate + all-trans-Pentaprenyl diphosphate  (chloroplast)
   Genes: A0A0U3BRC5
   Note: Imported from aragem model, gpr from Uniprot

8. geranylgeranyl-diphosphate:isopentenyl-diphosphate transferase (adding 2 isopentenyl units), EC 2.5.1.82
   3 H+, proton + 2 [PR0101] Isopentenyl_diphosphate + Geranylgeranyl_diphosphate → 2 Diphosphate, Pyrophosphate + all-trans-Hexaprenyl diphosphate  (chloroplast)
   Genes: GRMZM2G112728_T05.CDS or GRMZM2G163809_T05.CDS or GRMZM2G112728_T03.CDS or GRMZM2G115077_T01.CDS or GRMZM2G112728_T01.CDS or GRMZM2G163809_T03.CDS or GRMZM2G163809_T06.CDS or GRMZM2G112728_T06.CDS or GRMZM2G112728_T04.CDS or GRMZM2G163809_T04.CDS or GRMZM2G112728_T02.CDS or GRMZM2G163809_T01.CDS or GRMZM2G163809_T02.CDS
   Note: Evidence and GPR from Uniprot or BRENDA

9. CDP-ME_kinase, EC 2.7.1.148
   Adenosine 5-triphosphate + 4-Cytidine_5-diphospho-2-C-methyl-D-erythritol → Adenosine 5-diphosphate + H+, proton + 2-Phospho-4-cytidine_5-diphospho-2-C-methyl-D-erythritol  (chloroplast)
   Genes: HHK36_011679

10. dimethylallyl diphosphate:ferredoxin oxidoreductase, EC 1.17.7.4
   2 H+, proton + 2 Reduced ferredoxin + [PR0101] 1-Hydroxy-2-methyl-2-butenyl_4-diphosphate → H2O, water + 2 Oxidized ferredoxin + Dimethylallyl_diphosphate  (chloroplast)
   Genes: HHK36_010058

11. dimethylallyl-diphosphate diphosphate-lyase (isoprene-forming), EC 4.2.3.27
   Dimethylallyl_diphosphate → Diphosphate, Pyrophosphate + Isoprene  (chloroplast)
   Genes: Q50L36
   Note: Evidence and GPR from Uniprot or BRENDA

12. 1-deoxy-D-xylulose-5-phosphate_synthase, EC 2.2.1.7
   Pyruvate + H+, proton + Glyceraldehyde 3-phosphate → CO2, carbon dioxide + 1-Deoxy-D-xylulose_5-phosphate  (chloroplast)
   Genes: HHK36_003896 or HHK36_030775 or lcl_JABCRI010000020.1_prot_KAF8387946.1_378

13. (E)-4-hydroxy-3-methylbut-2-enyl-diphosphate synthase, EC 1.17.7.1
   H+, proton + 2 Reduced ferredoxin + 2-C-Methyl-D-erythritol 2 4-cyclodiphosphate → H2O, water + 2 Oxidized ferredoxin + [PR0101] 1-Hydroxy-2-methyl-2-butenyl_4-diphosphate  (chloroplast)
   Genes: HHK36_010832 or lcl_JABCRI010000001.1_prot_KAF8412604.1_557 or lcl_JABCRI010000007.1_prot_KAF8402742.1_294

14. geranyl-diphosphate:isopentenyl-diphosphate transtransferase (adding 7 isopentenyl units), EC 2.5.1.84
   3 H+, proton + 7 [PR0101] Isopentenyl_diphosphate + Geranyl_diphosphate → 7 Diphosphate, Pyrophosphate + all-trans-Nonaprenyl diphosphate  (chloroplast)
   Genes: Os05g0582300 or Os12g0271700
   Note: Imported from aragem model, gpr from Uniprot

15. (2E,6E)-farnesyl-diphosphate:isopentenyl-diphosphate farnesyltranstransferase (adding 3 isopentenyl units), EC 2.5.1.83
   3 H+, proton + 3 [PR0101] Isopentenyl_diphosphate + [PR010301] trans_trans-Farnesyl_diphosphate → 3 Diphosphate, Pyrophosphate + all-trans-Hexaprenyl diphosphate  (chloroplast)
   Genes: GRMZM2G112728_T05.CDS or GRMZM2G163809_T05.CDS or GRMZM2G112728_T03.CDS or GRMZM2G115077_T01.CDS or GRMZM2G112728_T01.CDS or GRMZM2G163809_T03.CDS or GRMZM2G163809_T06.CDS or GRMZM2G112728_T06.CDS or GRMZM2G112728_T04.CDS or GRMZM2G163809_T04.CDS or GRMZM2G112728_T02.CDS or GRMZM2G163809_T01.CDS or GRMZM2G163809_T02.CDS
   Note: Evidence and GPR from Uniprot or BRENDA

16. (2E,6E)-farnesyl-diphosphate:isopentenyl-diphosphate farnesyltranstransferase (adding 4 isopentenyl units), EC 2.5.1.30
   3 H+, proton + 4 [PR0101] Isopentenyl_diphosphate + [PR010301] trans_trans-Farnesyl_diphosphate → 4 Diphosphate, Pyrophosphate + all-trans-Heptaprenyl diphosphate  (chloroplast)
   Genes: GRMZM2G112728_T05.CDS or GRMZM2G163809_T05.CDS or GRMZM2G112728_T03.CDS or GRMZM2G115077_T01.CDS or GRMZM2G112728_T01.CDS or GRMZM2G163809_T03.CDS or GRMZM2G163809_T06.CDS or GRMZM2G112728_T06.CDS or GRMZM2G112728_T04.CDS or GRMZM2G163809_T04.CDS or GRMZM2G112728_T02.CDS or GRMZM2G163809_T01.CDS or GRMZM2G163809_T02.CDS
   Note: Evidence and GPR from Uniprot or BRENDA

17. (2E,6E)-farnesyl-diphosphate:isopentenyl-diphosphate farnesyltranstransferase (adding 5 isopentenyl units), EC 2.5.1.90
   3 H+, proton + 5 [PR0101] Isopentenyl_diphosphate + [PR010301] trans_trans-Farnesyl_diphosphate → 5 Diphosphate, Pyrophosphate + all-trans-Octaprenyl diphosphate  (chloroplast)
   Genes: GRMZM2G112728_T05.CDS or GRMZM2G163809_T05.CDS or GRMZM2G112728_T03.CDS or GRMZM2G115077_T01.CDS or GRMZM2G112728_T01.CDS or GRMZM2G163809_T03.CDS or GRMZM2G163809_T06.CDS or GRMZM2G112728_T06.CDS or GRMZM2G112728_T04.CDS or GRMZM2G163809_T04.CDS or GRMZM2G112728_T02.CDS or GRMZM2G163809_T01.CDS or GRMZM2G163809_T02.CDS
   Note: Evidence and GPR from Uniprot or BRENDA

18. 2-Phospho-4-(cytidine 5'-diphospho)-2-C-methyl-D-erythritol CMP-lyase (cyclizing), EC 4.6.1.12
   2-Phospho-4-cytidine_5-diphospho-2-C-methyl-D-erythritol → Cytidine 5-monophosphate + 2-C-Methyl-D-erythritol 2 4-cyclodiphosphate  (chloroplast)
   Genes: HHK36_000150 or HHK36_026041 or lcl_JABCRI010000001.1_prot_KAF8412190.1_143 or lcl_JABCRI010000019.1_prot_KAF8389347.1_692

19. (2E,6E)-farnesyl diphosphate synthase, EC 2.5.1.10
   [PR0101] Isopentenyl_diphosphate + Geranyl_diphosphate → Diphosphate, Pyrophosphate + [PR010301] trans_trans-Farnesyl_diphosphate  (chloroplast)

Genes: HHK36_024702, HHK36_024715, lcl_JABCRI010000018.1_prot_KAF8390180.1_654, lcl_JABCRI010000018.1_prot_KAF8390193.1_667, HHK36_000150, HHK36_026041, lcl_JABCRI010000001.1_prot_KAF8412190.1_143, lcl_JABCRI010000019.1_prot_KAF8389347.1_692, HHK36_010058, HHK36_003896, HHK36_030775, lcl_JABCRI010000020.1_prot_KAF8387946.1_378, HHK36_015580, lcl_JABCRI010000010.1_prot_KAF8399710.1_1079, HHK36_011679, HHK36_010832, lcl_JABCRI010000001.1_prot_KAF8412604.1_557, lcl_JABCRI010000007.1_prot_KAF8402742.1_294, A0A0U3BRC5, Os05g0582300, Os12g0271700, Q50L36, GRMZM2G112728_T05.CDS, GRMZM2G163809_T05.CDS, GRMZM2G112728_T03.CDS, GRMZM2G115077_T01.CDS, GRMZM2G112728_T01.CDS, GRMZM2G163809_T03.CDS, GRMZM2G163809_T06.CDS, GRMZM2G112728_T06.CDS, GRMZM2G112728_T04.CDS, GRMZM2G163809_T04.CDS, GRMZM2G112728_T02.CDS, GRMZM2G163809_T01.CDS, GRMZM2G163809_T02.CDS